One subsystem of AGORA2 Yersinia enterocolitica IP2222, a genome-scale metabolic model of Yersinia enterocolitica IP2222, version 2.01: 196 reactions and 74 genes (part 2 of 2).

reaction | equation | compartment | EC | gene rule | PMID
isotetradecanoyl-phosphatidate cytidylyltransferase | CTP + H+ + 1,2-diisotetradecanoyl-sn-glycerol 3-phosphate (12-methyl-tridecanoyl, iso-C14) => CDP-1,2-diisotetradecanoylglycerol (12-methyl-tridecanoyl, iso-C14) + Diphosphate | cytosol | 2.7.7.41 | YEPO36_RS02810 or WP_019078904.1 | -
isotetradecanoyl-CDPdiacylglycerolsn-glycerol-3-phosphate 3-phosphatidyltransferase | CDP-1,2-diisotetradecanoylglycerol (12-methyl-tridecanoyl, iso-C14) + Glycerol 3-phosphate => CMP + H+ + Phosphatidylglycerophosphate (12-methyltridecanoyl, iso-C14) | cytosol | 2.7.8.5 | YEPO36_RS07110 or WP_019080796.1 | -
isotetradecanoyl-Phosphatidylglycerophosphate phosphohydrolase | H2O + Phosphatidylglycerophosphate (12-methyltridecanoyl, iso-C14) => Phosphatidylglycerol (12-methyltridecanoyl, iso-C14) + phosphate | cytosol | 3.1.3.27 | (YEPO36_RS03495 or WP_019081315.1) or (YEPO36_RS09405 or WP_026017844.1) | -
isotetradecanoyl-CDPdiacylglycerol-serine O-phosphatidyltransferase | CDP-1,2-diisotetradecanoylglycerol (12-methyl-tridecanoyl, iso-C14) + L-serine => CMP + H+ + Phosphatidylserine (12-methyl-tridecanoyl, iso-C14) | cytosol | 2.7.8.8 | YEPO36_RS02985 | -
isotetradecanoyl-phosphatidylserine decarboxylase | H+ + Phosphatidylserine (12-methyl-tridecanoyl, iso-C14) => CO2 + Phosphatidylethanolamine (12-methyl-tridecanoyl, iso-C14) | cytosol | 4.1.1.65 | YEPO36_RS20295 | -
isopentadecanoyl-glycerol-3-phosphate O-acyltransferase | Glycerol 3-phosphate + H+ + fa3coa,Iso-C15:0 CoA Isopentadecanoyl-CoA => 1-isopentadecanoyl-sn-glycerol 3-phosphate (13-methyl-tetradecanoyl, iso-C15) + CoA | cytosol | 2.3.1.15 | (WP_005160822.1 or YEPO36_RS00110) or (YEPO36_RS01295 and YEPO36_RS11580) | -
isopentadecanoyl-1-acylglycerol-3-phosphate O-acyltransferase | 1-isopentadecanoyl-sn-glycerol 3-phosphate (13-methyl-tetradecanoyl, iso-C15) + fa3coa,Iso-C15:0 CoA Isopentadecanoyl-CoA => CoA + H+ + 1,2-diisopentadecanoyl-sn-glycerol 3-phosphate (13-methyl-tetradecanoyl, iso-C15) | cytosol | 2.3.1.51 | YEPO36_RS01415 or WP_019079110.1 or WP_019083868.1 | -
isopentadecanoyl-phosphatidate cytidylyltransferase | CTP + H+ + 1,2-diisopentadecanoyl-sn-glycerol 3-phosphate (13-methyl-tetradecanoyl, iso-C15) => CDP-1,2-diisopentadecanoylglycerol (13-methyl-tetradecanoyl, iso-C15) + Diphosphate | cytosol | 2.7.7.41 | WP_019078904.1 or YEPO36_RS02810 | -
isopentadecanoyl-CDPdiacylglycerolsn-glycerol-3-phosphate 3-phosphatidyltransferase | CDP-1,2-diisopentadecanoylglycerol (13-methyl-tetradecanoyl, iso-C15) + Glycerol 3-phosphate => CMP + H+ + Phosphatidylglycerophosphate (13-methyltetradecanoyl, iso-C15) | cytosol | 2.7.8.5 | WP_019080796.1 or YEPO36_RS07110 | -
isopentadecanoyl-Phosphatidylglycerophosphate phosphohydrolase | H2O + Phosphatidylglycerophosphate (13-methyltetradecanoyl, iso-C15) => Phosphatidylglycerol (13-methyltetradecanoyl, iso-C15) + phosphate | cytosol | 3.1.3.27 | (YEPO36_RS03495 or WP_019081315.1) or (YEPO36_RS09405 or WP_026017844.1) | -
isopentadecanoyl-CDPdiacylglycerol-serine O-phosphatidyltransferase | CDP-1,2-diisopentadecanoylglycerol (13-methyl-tetradecanoyl, iso-C15) + L-serine => CMP + H+ + Phosphatidylserine (13-methyl-tetradecanoyl, iso-C15) | cytosol | 2.7.8.8 | YEPO36_RS02985 | -
isopentadecanoyl-phosphatidylserine decarboxylase | H+ + Phosphatidylserine (13-methyl-tetradecanoyl, iso-C15) => CO2 + Phosphatidylethanolamine (13-methyl-tetradecanoyl, iso-C15) | cytosol | 4.1.1.65 | YEPO36_RS20295 | -
isohexadecanoyl-glycerol-3-phosphate O-acyltransferase | Glycerol 3-phosphate + H+ + fa6coa,Iso-C16:0 CoA Isohexadecanoyl-CoA => 1-isohexadecanoyl-sn-glycerol 3-phosphate (14-methyl-pentadecanoyl, iso-C16) + CoA | cytosol | 2.3.1.15 | (YEPO36_RS00110 or WP_005160822.1) or (YEPO36_RS01295 and YEPO36_RS11580) | -
isohexadecanoyl-1-acylglycerol-3-phosphate O-acyltransferase | 1-isohexadecanoyl-sn-glycerol 3-phosphate (14-methyl-pentadecanoyl, iso-C16) + fa6coa,Iso-C16:0 CoA Isohexadecanoyl-CoA => CoA + H+ + 1,2-diisohexadecanoyl-sn-glycerol 3-phosphate (14-methyl-pentadecanoyl, iso-C16) | cytosol | 2.3.1.51 | WP_019079110.1 or WP_019083868.1 or YEPO36_RS01415 | -
isohexadecanoyl-phosphatidate cytidylyltransferase | CTP + H+ + 1,2-diisohexadecanoyl-sn-glycerol 3-phosphate (14-methyl-pentadecanoyl, iso-C16) => CDP-1,2-diisohexadecanoylglycerol (14-methyl-pentadecanoyl, iso-C16) + Diphosphate | cytosol | 2.7.7.41 | WP_019078904.1 or YEPO36_RS02810 | -
isohexadecanoyl-CDPdiacylglycerolsn-glycerol-3-phosphate 3-phosphatidyltransferase | CDP-1,2-diisohexadecanoylglycerol (14-methyl-pentadecanoyl, iso-C16) + Glycerol 3-phosphate => CMP + H+ + Phosphatidylglycerophosphate (14-methylpentadecanoyl, iso-C16) | cytosol | 2.7.8.5 | YEPO36_RS07110 or WP_019080796.1 | -
isohexadecanoyl-Phosphatidylglycerophosphate phosphohydrolase | H2O + Phosphatidylglycerophosphate (14-methylpentadecanoyl, iso-C16) => Phosphatidylglycerol (14-methylpentadecanoyl, iso-C16) + phosphate | cytosol | 3.1.3.27 | (YEPO36_RS03495 or WP_019081315.1) or (YEPO36_RS09405 or WP_026017844.1) | -
isohexadecanoyl-CDPdiacylglycerol-serine O-phosphatidyltransferase | CDP-1,2-diisohexadecanoylglycerol (14-methyl-pentadecanoyl, iso-C16) + L-serine => CMP + H+ + Phosphatidylserine (14-methyl-pentadecanoyl, iso-C16) | cytosol | 2.7.8.8 | YEPO36_RS02985 | -
isohexadecanoyl-phosphatidylserine decarboxylase | H+ + Phosphatidylserine (14-methyl-pentadecanoyl, iso-C16) => CO2 + Phosphatidylethanolamine (14-methyl-pentadecanoyl, iso-C16) | cytosol | 4.1.1.65 | YEPO36_RS20295 | -
isoheptadecanoyl-glycerol-3-phosphate O-acyltransferase | Glycerol 3-phosphate + fa11coa, Iso-C17:0 CoA Isoheptadecanoyl-CoA => 1-isoheptadecanoyl-sn-glycerol 3-phosphate (15-methyl-hexadecanoyl, iso-C17) + CoA | cytosol | 2.3.1.15 | (YEPO36_RS00110 or WP_005160822.1) or (YEPO36_RS11580 and YEPO36_RS01295) | -
isoheptadecanoyl-1-acylglycerol-3-phosphate O-acyltransferase | 1-isoheptadecanoyl-sn-glycerol 3-phosphate (15-methyl-hexadecanoyl, iso-C17) + fa11coa, Iso-C17:0 CoA Isoheptadecanoyl-CoA => CoA + 1,2-diisoheptadecanoyl-sn-glycerol 3-phosphate (15-methyl-hexadecanoyl, iso-C17) | cytosol | 2.3.1.51 | WP_019079110.1 or WP_019083868.1 or YEPO36_RS01415 | -
isoheptadecanoyl-phosphatidate cytidylyltransferase | CTP + H+ + 1,2-diisoheptadecanoyl-sn-glycerol 3-phosphate (15-methyl-hexadecanoyl, iso-C17) => CDP-1,2-diisoheptadecanoylglycerol (15-methyl-hexadecanoyl, iso-C17) + Diphosphate | cytosol | 2.7.7.41 | WP_019078904.1 or YEPO36_RS02810 | -
isoheptadecanoyl-CDPdiacylglycerolsn-glycerol-3-phosphate 3-phosphatidyltransferase | CDP-1,2-diisoheptadecanoylglycerol (15-methyl-hexadecanoyl, iso-C17) + Glycerol 3-phosphate => CMP + H+ + Phosphatidylglycerophosphate (15-methyl-hexadecanoyl, iso-C17) | cytosol | 2.7.8.5 | YEPO36_RS07110 or WP_019080796.1 | -
isoheptadecanoyl-Phosphatidylglycerophosphate phosphohydrolase | H2O + Phosphatidylglycerophosphate (15-methyl-hexadecanoyl, iso-C17) => Phosphatidylglycerol (15-methyl-hexadecanoyl, iso-C17) + phosphate | cytosol | 3.1.3.27 | (YEPO36_RS03495 or WP_019081315.1) or (YEPO36_RS09405 or WP_026017844.1) | -
isoheptadecanoyl-CDPdiacylglycerol-serine O-phosphatidyltransferase | CDP-1,2-diisoheptadecanoylglycerol (15-methyl-hexadecanoyl, iso-C17) + L-serine => CMP + H+ + Phosphatidylserine (15-methyl-hexadecanoyl, iso-C17) | cytosol | 2.7.8.8 | YEPO36_RS02985 | -
isoheptadecanoyl-phosphatidylserine decarboxylase | H+ + Phosphatidylserine (15-methyl-hexadecanoyl, iso-C17) => CO2 + Phosphatidylethanolamine (15-methyl-hexadecanoyl, iso-C17) | cytosol | 4.1.1.65 | YEPO36_RS20295 | -
Glycerol-3-Phosphate Dehydrogenase (NAD) | Glycerol 3-phosphate + NAD+ <=> Dihydroxyacetone phosphate + H+ + NADH | cytosol | 1.1.1.94 | YEPO36_RS21750 or YEPO36_RS21750 | -
Alkaline Phosphatase | Dihydroxyacetone phosphate + H2O => glycerone + phosphate | cytosol | 3.1.3.1 | (YEPO36_RS08885 or WP_019083097.1 or YEPO36_RS13185 or YEPO36_RS23140) or WP_019081461.1 | -
Acyl-CoA:glycerone-phosphate O-acyltransferase | Acyl coenzyme A + Dihydroxyacetone phosphate <=> 1-acylglycerone 3-phosphate(2-) + CoA + H+ | cytosol | - | YEPO36_RS00010 or WP_019082189.1 | -
glycerol-3-phosphate dehydrogenase (NADP) | Glycerol 3-phosphate + NADP+ => Dihydroxyacetone phosphate + H+ + NADPH | cytosol | 1.1.1.94 | YEPO36_RS21750 or YEPO36_RS21750 | -
glycerol-3-phosphate dehydrogenase (ubiquinone-8) | Glycerol 3-phosphate + Ubiquinone-8 => Dihydroxyacetone phosphate + Ubiquinol-8 | cytosol | 1.1.99.5 | WP_019084098.1 | -
glycerol-3-phosphate dehydrogenase (menaquinone-8) | Glycerol 3-phosphate + Menaquinone 8 => Dihydroxyacetone phosphate + Menaquinol 8 | cytosol | 1.1.99.5 | YEPO36_RS18430 or (YEPO36_RS21040 and (YEPO36_RS21035 or WP_019084336.1)) | -
glycerol-3-phosphate dehydrogenase (demethylmenaquinone-8) | 2-Demethylmenaquinone 8 + Glycerol 3-phosphate => 2-Demethylmenaquinol 8 + Dihydroxyacetone phosphate | cytosol | 1.1.99.5 | YEPO36_RS18430 or (YEPO36_RS21040 and (WP_019084336.1 or YEPO36_RS21035)) | -
glycerol 3 phosphate dehydrogenase FAD irreversible | FAD + Glycerol 3-phosphate => Dihydroxyacetone phosphate + FADH2 | cytosol | - | (WP_019084336.1 or YEPO36_RS21035) or YEPO36_RS18430 or YEPO36_RS21040 or WP_019084098.1 | -
Phosphatidylserine syntase (n-C18:0) | CDP-1,2-dioctadecanoylglycerol + L-serine => CMP + H+ + phosphatidylserine (dioctadecanoyl, n-C18:0) | cytosol | 2.7.8.8 | YEPO36_RS02985 | -
Phosphatidylserine decarboxylase (n-C18:0) | H+ + phosphatidylserine (dioctadecanoyl, n-C18:0) => CO2 + phosphatidylethanolamine (dioctadecanoyl, n-C18:0) | cytosol | 4.1.1.65 | YEPO36_RS20295 | -
N-Acyl-L-amino-acid amidohydrolase | N-Acyl-L-amino acid + H2O <=> R total + H+ + L-2-Amino acid | cytosol | - | WP_019083676.1 | -
diacylglycerol kinase (n-C12:0) | 1,2-Diacyl-sn-glycerol (didodecanoyl, n-C12:0) + ATP => ADP + H+ + 1,2-didodecanoyl-sn-glycerol 3-phosphate | cytosol | 2.7.1.107 | YEPO36_RS00115 or WP_019080115.1 | -
diacylglycerol kinase (n-C14:0) | 1,2-Diacyl-sn-glycerol (ditetradecanoyl, n-C14:0) + ATP => ADP + H+ + 1,2-ditetradecanoyl-sn-glycerol 3-phosphate | cytosol | 2.7.1.107 | YEPO36_RS00115 or WP_019080115.1 | -
diacylglycerol kinase (n-C14:1) | 1,2-Diacyl-sn-glycerol (ditetradec-7-enoyl, n-C14:1) + ATP => ADP + H+ + 1,2-ditetradec-7-enoyl-sn-glycerol 3-phosphate | cytosol | 2.7.1.107 | WP_019080115.1 or YEPO36_RS00115 | -
diacylglycerol kinase (n-C16:0) | 1,2-Diacyl-sn-glycerol (dihexadecanoyl, n-C16:0) + ATP => ADP + H+ + 1,2-dihexadecanoyl-sn-glycerol 3-phosphate | cytosol | 2.7.1.107 | WP_019080115.1 or YEPO36_RS00115 | -
diacylglycerol kinase (n-C16:1) | 1,2-Diacyl-sn-glycerol (dihexadec-9-enoyl, n-C16:1) + ATP => ADP + H+ + 1,2-dihexadec-9-enoyl-sn-glycerol 3-phosphate | cytosol | 2.7.1.107 | YEPO36_RS00115 or WP_019080115.1 | -
diacylglycerol kinase (n-C18:0) | 1,2-Diacyl-sn-glycerol (dioctadecanoyl, n-C18:0) + ATP => ADP + H+ + 1,2-dioctadecanoyl-sn-glycerol 3-phosphate | cytosol | 2.7.1.107 | WP_019080115.1 or YEPO36_RS00115 | -
diacylglycerol kinase (n-C18:1) | 1,2-Diacyl-sn-glycerol (dioctadec-11-enoyl, n-C18:1) + ATP => ADP + H+ + 1,2-dioctadec-11-enoyl-sn-glycerol 3-phosphate | cytosol | 2.7.1.107 | WP_019080115.1 or YEPO36_RS00115 | -
Ethanolamine-Phosphate Cytidylyltransferase | (2-Aminoethyl)phosphonate + CTP + H+ => CMP-2-aminoethylphosphonate + Diphosphate | cytosol | 2.7.7.14 | YEPO36_RS04475 | -
Glycerophosphodiester Phosphodiesterase (Glycerophosphocholine) | sn-Glycero-3-phosphocholine + H2O => Choline + Glycerol 3-phosphate + H+ | cytosol | 3.1.4.2, 3.1.4.46 | (YEPO36_RS03215 or WP_019084339.1 or YEPO36_RS10135 or WP_019083223.1 or WP_019084321.1 or WP_019081357.1 or WP_019083118.1 or YEPO36_RS20880) or YEPO36_RS21055 | -
Choline dehydrogenase (NADP) | Choline + NADP+ <=> betaine aldehyde + H+ + NADPH | cytosol | - | YEPO36_RS09625 or YEPO36_RS06255 or WP_005159767.1 or YEPO36_RS00750 | -
Phosphatidylcholine:Sterol O-Acyltransferase | cholesterol + Phosphatidylcholine => lysophosphatidylcholine + cholesterol ester | cytosol | 2.3.1.43 | YEPO36_RS05030 or WP_019082696.1 | -
Lysolecithin 2,3-acylmutase | 2-Acyl-Sn-Glycero-3-Phosphocholine <=> lysophosphatidylcholine | cytosol | - | WP_005156280.1 or YEPO36_RS19970 | -
anteisoheptadecanoyl-Diacylglycerol kinase | 1,2-Dianteisoheptadecanoyl-sn-glycerol + ATP => ADP + H+ + 1,2-dianteisoheptadecanoyl-sn-glycerol 3-phosphate (14-methyl-hexadecanoyl, anteiso-C17) | cytosol | 2.7.1.107 | YEPO36_RS00115 or WP_019080115.1 | -
anteisopentadecanoyl-Diacylglycerol kinase | 1,2-Dianteisopentadecanoyl-sn-glycerol + ATP => ADP + H+ + 1,2-dianteisopentadecanoyl-sn-glycerol 3-phosphate (12-methyl-tetradecanoyl, anteiso-C15) | cytosol | 2.7.1.107 | WP_019080115.1 or YEPO36_RS00115 | -
isoheptadecanoyl-Diacylglycerol kinase | 1,2-Diisoheptadecanoyl-sn-glycerol + ATP => ADP + H+ + 1,2-diisoheptadecanoyl-sn-glycerol 3-phosphate (15-methyl-hexadecanoyl, iso-C17) | cytosol | 2.7.1.107 | YEPO36_RS00115 or WP_019080115.1 | -
isohexadecanoyl-Diacylglycerol kinase | 1,2-Diisohexadecanoyl-sn-glycerol + ATP => ADP + H+ + 1,2-diisohexadecanoyl-sn-glycerol 3-phosphate (14-methyl-pentadecanoyl, iso-C16) | cytosol | 2.7.1.107 | YEPO36_RS00115 or WP_019080115.1 | -
isopentadecanoyl-Diacylglycerol kinase | 1,2-Diisopentadecanoyl-sn-glycerol + ATP => ADP + H+ + 1,2-diisopentadecanoyl-sn-glycerol 3-phosphate (13-methyl-tetradecanoyl, iso-C15) | cytosol | 2.7.1.107 | YEPO36_RS00115 or WP_019080115.1 | -
isotetradecanoyl-Diacylglycerol kinase | 1,2-Diisotetradecanoyl-sn-glycerol + ATP => ADP + H+ + 1,2-diisotetradecanoyl-sn-glycerol 3-phosphate (12-methyl-tridecanoyl, iso-C14) | cytosol | 2.7.1.107 | YEPO36_RS00115 or WP_019080115.1 | -
Lysophospholipase L1 (2-acylglycerophosphoethanolamine, n-C12:0) | 1-Acyl-sn-glycero-3-phosphoethanolamine (n-C12:0) + H2O => laurate + sn-Glycero-3-phosphoethanolamine + H+ | cytosol | 3.1.1.5 | WP_019084341.1 or YEPO36_RS21065 | -
Glycerophosphodiester phosphodiesterase (Glycerophosphoethanolamine) | sn-Glycero-3-phosphoethanolamine + H2O => Ethanolamine + Glycerol 3-phosphate + H+ | cytosol | 3.1.4.46 | (YEPO36_RS20880 or WP_019083118.1 or WP_019081357.1 or WP_019084321.1 or WP_019083223.1 or YEPO36_RS10135 or WP_019084339.1 or YEPO36_RS03215) or YEPO36_RS21055 | -
Lysophospholipase L1 (2-acylglycerophosphoethanolamine, n-C14:0) | 1-Acyl-sn-glycero-3-phosphoethanolamine (n-C14:0) + H2O => sn-Glycero-3-phosphoethanolamine + H+ + tetradecanoate (n-C14:0) | cytosol | 3.1.1.5 | WP_019084341.1 or YEPO36_RS21065 | -
Lysophospholipase L1 (2-acylglycerophosphoethanolamine, n-C14:1) | 1-Acyl-sn-glycero-3-phosphoethanolamine (n-C14:1) + H2O => sn-Glycero-3-phosphoethanolamine + H+ + tetradecenoate (n-C14:1) | cytosol | 3.1.1.5 | WP_019084341.1 or YEPO36_RS21065 | -
Lysophospholipase L1 (2-acylglycerophosphoethanolamine, n-C16:0) | 1-Acyl-sn-glycero-3-phosphoethanolamine (n-C16:0) + H2O => sn-Glycero-3-phosphoethanolamine + H+ + Hexadecanoate (n-C16:0) | cytosol | 3.1.1.5 | WP_019084341.1 or YEPO36_RS21065 | -
Lysophospholipase L1 (2-acylglycerophosphoethanolamine, n-C16:1) | 1-Acyl-sn-glycero-3-phosphoethanolamine (n-C16:1) + H2O => sn-Glycero-3-phosphoethanolamine + H+ + Hexadecenoate (n-C16:1) | cytosol | 3.1.1.5 | WP_019084341.1 or YEPO36_RS21065 | -
Lysophospholipase L1 (2-acylglycerophosphoethanolamine, n-C18:0) | 1-Acyl-sn-glycero-3-phosphoethanolamine (n-C18:0) + H2O => sn-Glycero-3-phosphoethanolamine + H+ + octadecanoate (n-C18:0) | cytosol | 3.1.1.5 | YEPO36_RS21065 or WP_019084341.1 | -
Lysophospholipase L1 (2-acylglycerophosphoethanolamine, n-C18:1) | 1-Acyl-sn-glycero-3-phosphoethanolamine (n-C18:1) + H2O => sn-Glycero-3-phosphoethanolamine + H+ + octadecenoate (n-C18:1) | cytosol | 3.1.1.5 | YEPO36_RS21065 or WP_019084341.1 | -
Lysophospholipase L1 (2-acylglycerophosphoglycerol, n-C12:0) | 1-Acyl-sn-glycero-3-phosphoglycerol (n-C12:0) + H2O => laurate + Glycerophosphoglycerol + H+ | cytosol | 3.1.1.5 | YEPO36_RS21065 or WP_019084341.1 | -
Glycerophosphodiester phosphodiesterase (Glycerophosphoglycerol) | Glycerophosphoglycerol + H2O => Glycerol 3-phosphate + Glycerol + H+ | cytosol | 3.1.4.46 | (WP_019083118.1 or YEPO36_RS20880 or WP_019084321.1 or WP_019081357.1 or YEPO36_RS10135 or WP_019084339.1 or WP_019083223.1 or YEPO36_RS03215) or YEPO36_RS21055 | -
Lysophospholipase L1 (2-acylglycerophosphoglycerol, n-C14:0) | 1-Acyl-sn-glycero-3-phosphoglycerol (n-C14:0) + H2O => Glycerophosphoglycerol + H+ + tetradecanoate (n-C14:0) | cytosol | 3.1.1.5 | YEPO36_RS21065 or WP_019084341.1 | -
Lysophospholipase L1 (2-acylglycerophosphoglycerol, n-C14:1) | 1-Acyl-sn-glycero-3-phosphoglycerol (n-C14:1) + H2O => Glycerophosphoglycerol + H+ + tetradecenoate (n-C14:1) | cytosol | 3.1.1.5 | YEPO36_RS21065 or WP_019084341.1 | -
Lysophospholipase L1 (2-acylglycerophosphoglycerol, n-C16:0) | 1-Acyl-sn-glycero-3-phosphoglycerol (n-C16:0) + H2O => Glycerophosphoglycerol + H+ + Hexadecanoate (n-C16:0) | cytosol | 3.1.1.5 | WP_019084341.1 or YEPO36_RS21065 | -
Lysophospholipase L1 (2-acylglycerophosphoglycerol, n-C16:1) | 1-Acyl-sn-glycero-3-phosphoglycerol (n-C16:1) + H2O => Glycerophosphoglycerol + H+ + Hexadecenoate (n-C16:1) | cytosol | 3.1.1.5 | WP_019084341.1 or YEPO36_RS21065 | -
Lysophospholipase L1 (2-acylglycerophosphoglycerol, n-C18:0) | 1-Acyl-sn-glycero-3-phosphoglycerol (n-C18:0) + H2O => Glycerophosphoglycerol + H+ + octadecanoate (n-C18:0) | cytosol | 3.1.1.5 | WP_019084341.1 or YEPO36_RS21065 | -
Lysophospholipase L1 (2-acylglycerophosphoglycerol, n-C18:1) | 1-Acyl-sn-glycero-3-phosphoglycerol (n-C18:1) + H2O => Glycerophosphoglycerol + H+ + octadecenoate (n-C18:1) | cytosol | 3.1.1.5 | WP_019084341.1 or YEPO36_RS21065 | -
Lysophospholipase L2 (2-acylglycerophosphotidate, n-C12:0) | 2-dodecanoyl-sn-glycerol 3-phosphate + H2O => laurate + Glycerol 3-phosphate + 2 H+ | cytosol | 3.1.1.5 | WP_019084341.1 or YEPO36_RS21065 | -
Lysophospholipase L2 (2-acylglycerophosphotidate, n-C14:0) | 2-tetradecanoyl-sn-glycerol 3-phosphate + H2O => Glycerol 3-phosphate + 2 H+ + tetradecanoate (n-C14:0) | cytosol | 3.1.1.5 | WP_019084341.1 or YEPO36_RS21065 | -
Lysophospholipase L2 (2-acylglycerophosphotidate, n-C14:1) | 2-tetradec-7-enoyl-sn-glycerol 3-phosphate + H2O => Glycerol 3-phosphate + 2 H+ + tetradecenoate (n-C14:1) | cytosol | 3.1.1.5 | YEPO36_RS21065 or WP_019084341.1 | -
Lysophospholipase L2 (2-acylglycerophosphotidate, n-C16:0) | 2-hexadecanoyl-sn-glycerol 3-phosphate + H2O => Glycerol 3-phosphate + 2 H+ + Hexadecanoate (n-C16:0) | cytosol | 3.1.1.5 | YEPO36_RS21065 or WP_019084341.1 | -
Lysophospholipase L2 (2-acylglycerophosphotidate, n-C16:1) | 2-hexadec-9-enoyl-sn-glycerol 3-phosphate + H2O => Glycerol 3-phosphate + 2 H+ + Hexadecenoate (n-C16:1) | cytosol | 3.1.1.5 | WP_019084341.1 or YEPO36_RS21065 | -
Lysophospholipase L2 (2-acylglycerophosphotidate, n-C18:0) | 2-octadecanoyl-sn-glycerol 3-phosphate + H2O => Glycerol 3-phosphate + 2 H+ + octadecanoate (n-C18:0) | cytosol | 3.1.1.5 | WP_019084341.1 or YEPO36_RS21065 | -
Lysophospholipase L2 (2-acylglycerophosphotidate, n-C18:1) | 2-octadec-11-enoyl-sn-glycerol 3-phosphate + H2O => Glycerol 3-phosphate + 2 H+ + octadecenoate (n-C18:1) | cytosol | 3.1.1.5 | YEPO36_RS21065 or WP_019084341.1 | -
Lysophospholipase L2 (2-acylglycerophosphoethanolamine, n-C12:0) | 2-Acyl-sn-glycero-3-phosphoethanolamine (n-C12:0) + H2O => laurate + sn-Glycero-3-phosphoethanolamine + H+ | cytosol | 3.1.1.5 | WP_019084341.1 or YEPO36_RS21065 | -
Lysophospholipase L2 (2-acylglycerophosphoethanolamine, n-C14:0) | 2-Acyl-sn-glycero-3-phosphoethanolamine (n-C14:0) + H2O => sn-Glycero-3-phosphoethanolamine + H+ + tetradecanoate (n-C14:0) | cytosol | 3.1.1.5 | YEPO36_RS21065 or WP_019084341.1 | -
Lysophospholipase L2 (2-acylglycerophosphoethanolamine, n-C14:1) | 2-Acyl-sn-glycero-3-phosphoethanolamine (n-C14:1) + H2O => sn-Glycero-3-phosphoethanolamine + H+ + tetradecenoate (n-C14:1) | cytosol | 3.1.1.5 | WP_019084341.1 or YEPO36_RS21065 | -
Lysophospholipase L2 (2-acylglycerophosphoethanolamine, n-C16:0) | 2-Acyl-sn-glycero-3-phosphoethanolamine (n-C16:0) + H2O => sn-Glycero-3-phosphoethanolamine + H+ + Hexadecanoate (n-C16:0) | cytosol | 3.1.1.5 | YEPO36_RS21065 or WP_019084341.1 | -
Lysophospholipase L2 (2-acylglycerophosphoethanolamine, n-C16:1) | 2-Acyl-sn-glycero-3-phosphoethanolamine (n-C16:1) + H2O => sn-Glycero-3-phosphoethanolamine + H+ + Hexadecenoate (n-C16:1) | cytosol | 3.1.1.5 | WP_019084341.1 or YEPO36_RS21065 | -
Lysophospholipase L2 (2-acylglycerophosphoethanolamine, n-C18:0) | 2-Acyl-sn-glycero-3-phosphoethanolamine (n-C18:0) + H2O => sn-Glycero-3-phosphoethanolamine + H+ + octadecanoate (n-C18:0) | cytosol | 3.1.1.5 | WP_019084341.1 or YEPO36_RS21065 | -
Lysophospholipase L2 (2-acylglycerophosphoethanolamine, n-C18:1) | 2-Acyl-sn-glycero-3-phosphoethanolamine (n-C18:1) + H2O => sn-Glycero-3-phosphoethanolamine + H+ + octadecenoate (n-C18:1) | cytosol | 3.1.1.5 | YEPO36_RS21065 or WP_019084341.1 | -
Lysophospholipase L2 (2-acylglycerophosphoglycerol, n-C12:0) | 2-Acyl-sn-glycero-3-phosphoglycerol (n-C12:0) + H2O => laurate + Glycerophosphoglycerol + H+ | cytosol | 3.1.1.5 | WP_019084341.1 or YEPO36_RS21065 | -
Lysophospholipase L2 (2-acylglycerophosphoglycerol, n-C14:0) | 2-Acyl-sn-glycero-3-phosphoglycerol (n-C14:0) + H2O => Glycerophosphoglycerol + H+ + tetradecanoate (n-C14:0) | cytosol | 3.1.1.5 | WP_019084341.1 or YEPO36_RS21065 | -
Lysophospholipase L2 (2-acylglycerophosphoglycerol, n-C14:1) | 2-Acyl-sn-glycero-3-phosphoglycerol (n-C14:1) + H2O => Glycerophosphoglycerol + H+ + tetradecenoate (n-C14:1) | cytosol | 3.1.1.5 | WP_019084341.1 or YEPO36_RS21065 | -
Lysophospholipase L2 (2-acylglycerophosphoglycerol, n-C16:0) | 2-Acyl-sn-glycero-3-phosphoglycerol (n-C16:0) + H2O => Glycerophosphoglycerol + H+ + Hexadecanoate (n-C16:0) | cytosol | 3.1.1.5 | WP_019084341.1 or YEPO36_RS21065 | -
Lysophospholipase L2 (2-acylglycerophosphoglycerol, n-C16:1) | 2-Acyl-sn-glycero-3-phosphoglycerol (n-C16:1) + H2O => Glycerophosphoglycerol + H+ + Hexadecenoate (n-C16:1) | cytosol | 3.1.1.5 | WP_019084341.1 or YEPO36_RS21065 | -
Lysophospholipase L2 (2-acylglycerophosphoglycerol, n-C18:0) | 2-Acyl-sn-glycero-3-phosphoglycerol (n-C18:0) + H2O => Glycerophosphoglycerol + H+ + octadecanoate (n-C18:0) | cytosol | 3.1.1.5 | YEPO36_RS21065 or WP_019084341.1 | -
Lysophospholipase L2 (2-acylglycerophosphoglycerol, n-C18:1) | 2-Acyl-sn-glycero-3-phosphoglycerol (n-C18:1) + H2O => Glycerophosphoglycerol + H+ + octadecenoate (n-C18:1) | cytosol | 3.1.1.5 | WP_019084341.1 or YEPO36_RS21065 | -
Serine-phosphoethanolamine ethanolaminephosphohydrolase | H2O + Serine phosphoethanolamine <=> O-phosphonatoethanaminium(1-) + H+ + L-serine | cytosol | - | YEPO36_RS04745 or WP_019082672.1 | -
Phosphoethanolamine Cytidyltransferase | CTP + O-phosphonatoethanaminium(1-) + H+ => CDP-ethanolamine(1-) + Diphosphate | cytosol | 2.7.7.14 | YEPO36_RS04475 | -
Alkyl Acylglycerol Phosphoethanolamine Transferase | 1-alkyl 2-acylglycerol + CDP-ethanolamine(1-) + H+ => 1-alkyl 2-acylglycerol 3-phosphoethanolamine + CMP + H2O | cytosol | - | WP_005156870.1 or YEPO36_RS17000 | -
S-Adenosyl-L-Methionine:Ethanolamine-Phosphate N-Methyltransferase | S-Adenosyl-L-methionine + O-phosphonatoethanaminium(1-) <=> N-methylethanolaminium phosphate(1-) + S-Adenosyl-L-homocysteine + H+ | cytosol | 2.1.1.103 | WP_019080997.1 or WP_019081588.1 or WP_005176188.1 | -
CTP:N-methylethanolamine-phosphate cytidylyltransferase | N-methylethanolaminium phosphate(1-) + CTP + H+ <=> CDP-N-methylethanolamine + Diphosphate | cytosol | - | YEPO36_RS16515 or WP_019080443.1 | -

Subsystem: Glycerophospholipid metabolism